Glycerophospholipid metabolism in Escherichia coli KTE118 (part 2 of 2)
Subsystem of AGORA2 Escherichia coli KTE118, a genome-scale metabolic model of Escherichia coli KTE118, version 2.01. It holds 204 reactions and 78 genes.

reaction | equation | compartment | EC | gene rule | PMID
PSDAI17: anteisoheptadecanoyl-phosphatidylserine decarboxylase | H+ + Phosphatidylserine (14-methyl-hexadecanoyl, anteiso-C17) -> CO2 + Phosphatidylethanolamine (14-methyl-hexadecanoyl, anteiso-C17) | cytosol | 4.1.1.65 | A1Y5_RS20835 | -
G3PATI14: isotetradecanoyl-glycerol-3-phosphate O-acyltransferase | Glycerol 3-phosphate + H+ + fa1coa,Iso-C14:0 CoA Isotetradecanoyl-CoA -> 1-isotetradecanoyl-sn-glycerol 3-phosphate (12-methyl-tridecanoyl, iso-C14) + CoA | cytosol | 2.3.1.15 | (WP_001272796.1 or A1Y5_RS21875) or (A1Y5_RS03930 and A1Y5_RS14615) | -
ACOAAGPATI14: isotetradecanoyl-1-acylglycerol-3-phosphate O-acyltransferase | 1-isotetradecanoyl-sn-glycerol 3-phosphate (12-methyl-tridecanoyl, iso-C14) + fa1coa,Iso-C14:0 CoA Isotetradecanoyl-CoA -> CoA + H+ + 1,2-diisotetradecanoyl-sn-glycerol 3-phosphate (12-methyl-tridecanoyl, iso-C14) | cytosol | 2.3.1.51 | A1Y5_RS04165 or WP_000965712.1 | -
DASYNI14: isotetradecanoyl-phosphatidate cytidylyltransferase | CTP + H+ + 1,2-diisotetradecanoyl-sn-glycerol 3-phosphate (12-methyl-tridecanoyl, iso-C14) -> CDP-1,2-diisotetradecanoylglycerol (12-methyl-tridecanoyl, iso-C14) + Diphosphate | cytosol | 2.7.7.41 | A1Y5_RS12835 or A1Y5_RS18630 or WP_000922441.1 | -
PGSAI14: isotetradecanoyl-CDPdiacylglycerolsn-glycerol-3-phosphate 3-phosphatidyltransferase | CDP-1,2-diisotetradecanoylglycerol (12-methyl-tridecanoyl, iso-C14) + Glycerol 3-phosphate -> CMP + H+ + Phosphatidylglycerophosphate (12-methyltridecanoyl, iso-C14) | cytosol | 2.7.8.5 | A1Y5_RS12840 or WP_001160187.1 or A1Y5_RS10680 | -
PGPPI14: isotetradecanoyl-Phosphatidylglycerophosphate phosphohydrolase | H2O + Phosphatidylglycerophosphate (12-methyltridecanoyl, iso-C14) -> Phosphatidylglycerol (12-methyltridecanoyl, iso-C14) + phosphate | cytosol | 3.1.3.27 | (WP_000154049.1 or A1Y5_RS17570) or (A1Y5_RS13220 or WP_001256553.1) | -
PSSAI14: isotetradecanoyl-CDPdiacylglycerol-serine O-phosphatidyltransferase | CDP-1,2-diisotetradecanoylglycerol (12-methyl-tridecanoyl, iso-C14) + L-serine -> CMP + H+ + Phosphatidylserine (12-methyl-tridecanoyl, iso-C14) | cytosol | 2.7.8.8 | A1Y5_RS06845 | -
PSDI14: isotetradecanoyl-phosphatidylserine decarboxylase | H+ + Phosphatidylserine (12-methyl-tridecanoyl, iso-C14) -> CO2 + Phosphatidylethanolamine (12-methyl-tridecanoyl, iso-C14) | cytosol | 4.1.1.65 | A1Y5_RS20835 | -
G3PATI15: isopentadecanoyl-glycerol-3-phosphate O-acyltransferase | Glycerol 3-phosphate + H+ + fa3coa,Iso-C15:0 CoA Isopentadecanoyl-CoA -> 1-isopentadecanoyl-sn-glycerol 3-phosphate (13-methyl-tetradecanoyl, iso-C15) + CoA | cytosol | 2.3.1.15 | (A1Y5_RS21875 or WP_001272796.1) or (A1Y5_RS14615 and A1Y5_RS03930) | -
ACOAAGPATI15: isopentadecanoyl-1-acylglycerol-3-phosphate O-acyltransferase | 1-isopentadecanoyl-sn-glycerol 3-phosphate (13-methyl-tetradecanoyl, iso-C15) + fa3coa,Iso-C15:0 CoA Isopentadecanoyl-CoA -> CoA + H+ + 1,2-diisopentadecanoyl-sn-glycerol 3-phosphate (13-methyl-tetradecanoyl, iso-C15) | cytosol | 2.3.1.51 | A1Y5_RS04165 or WP_000965712.1 | -
DASYNI15: isopentadecanoyl-phosphatidate cytidylyltransferase | CTP + H+ + 1,2-diisopentadecanoyl-sn-glycerol 3-phosphate (13-methyl-tetradecanoyl, iso-C15) -> CDP-1,2-diisopentadecanoylglycerol (13-methyl-tetradecanoyl, iso-C15) + Diphosphate | cytosol | 2.7.7.41 | A1Y5_RS18630 or WP_000922441.1 or A1Y5_RS12835 | -
PGSAI15: isopentadecanoyl-CDPdiacylglycerolsn-glycerol-3-phosphate 3-phosphatidyltransferase | CDP-1,2-diisopentadecanoylglycerol (13-methyl-tetradecanoyl, iso-C15) + Glycerol 3-phosphate -> CMP + H+ + Phosphatidylglycerophosphate (13-methyltetradecanoyl, iso-C15) | cytosol | 2.7.8.5 | WP_001160187.1 or A1Y5_RS10680 or A1Y5_RS12840 | -
PGPPI15: isopentadecanoyl-Phosphatidylglycerophosphate phosphohydrolase | H2O + Phosphatidylglycerophosphate (13-methyltetradecanoyl, iso-C15) -> Phosphatidylglycerol (13-methyltetradecanoyl, iso-C15) + phosphate | cytosol | 3.1.3.27 | (WP_000154049.1 or A1Y5_RS17570) or (WP_001256553.1 or A1Y5_RS13220) | -
PSSAI15: isopentadecanoyl-CDPdiacylglycerol-serine O-phosphatidyltransferase | CDP-1,2-diisopentadecanoylglycerol (13-methyl-tetradecanoyl, iso-C15) + L-serine -> CMP + H+ + Phosphatidylserine (13-methyl-tetradecanoyl, iso-C15) | cytosol | 2.7.8.8 | A1Y5_RS06845 | -
PSDI15: isopentadecanoyl-phosphatidylserine decarboxylase | H+ + Phosphatidylserine (13-methyl-tetradecanoyl, iso-C15) -> CO2 + Phosphatidylethanolamine (13-methyl-tetradecanoyl, iso-C15) | cytosol | 4.1.1.65 | A1Y5_RS20835 | -
G3PATI16: isohexadecanoyl-glycerol-3-phosphate O-acyltransferase | Glycerol 3-phosphate + H+ + fa6coa,Iso-C16:0 CoA Isohexadecanoyl-CoA -> 1-isohexadecanoyl-sn-glycerol 3-phosphate (14-methyl-pentadecanoyl, iso-C16) + CoA | cytosol | 2.3.1.15 | (WP_001272796.1 or A1Y5_RS21875) or (A1Y5_RS14615 and A1Y5_RS03930) | -
ACOAAGPATI16: isohexadecanoyl-1-acylglycerol-3-phosphate O-acyltransferase | 1-isohexadecanoyl-sn-glycerol 3-phosphate (14-methyl-pentadecanoyl, iso-C16) + fa6coa,Iso-C16:0 CoA Isohexadecanoyl-CoA -> CoA + H+ + 1,2-diisohexadecanoyl-sn-glycerol 3-phosphate (14-methyl-pentadecanoyl, iso-C16) | cytosol | 2.3.1.51 | WP_000965712.1 or A1Y5_RS04165 | -
DASYNI16: isohexadecanoyl-phosphatidate cytidylyltransferase | CTP + H+ + 1,2-diisohexadecanoyl-sn-glycerol 3-phosphate (14-methyl-pentadecanoyl, iso-C16) -> CDP-1,2-diisohexadecanoylglycerol (14-methyl-pentadecanoyl, iso-C16) + Diphosphate | cytosol | 2.7.7.41 | A1Y5_RS12835 or A1Y5_RS18630 or WP_000922441.1 | -
PGSAI16: isohexadecanoyl-CDPdiacylglycerolsn-glycerol-3-phosphate 3-phosphatidyltransferase | CDP-1,2-diisohexadecanoylglycerol (14-methyl-pentadecanoyl, iso-C16) + Glycerol 3-phosphate -> CMP + H+ + Phosphatidylglycerophosphate (14-methylpentadecanoyl, iso-C16) | cytosol | 2.7.8.5 | A1Y5_RS10680 or WP_001160187.1 or A1Y5_RS12840 | -
PGPPI16: isohexadecanoyl-Phosphatidylglycerophosphate phosphohydrolase | H2O + Phosphatidylglycerophosphate (14-methylpentadecanoyl, iso-C16) -> Phosphatidylglycerol (14-methylpentadecanoyl, iso-C16) + phosphate | cytosol | 3.1.3.27 | (WP_000154049.1 or A1Y5_RS17570) or (WP_001256553.1 or A1Y5_RS13220) | -
PSSAI16: isohexadecanoyl-CDPdiacylglycerol-serine O-phosphatidyltransferase | CDP-1,2-diisohexadecanoylglycerol (14-methyl-pentadecanoyl, iso-C16) + L-serine -> CMP + H+ + Phosphatidylserine (14-methyl-pentadecanoyl, iso-C16) | cytosol | 2.7.8.8 | A1Y5_RS06845 | -
PSDI16: isohexadecanoyl-phosphatidylserine decarboxylase | H+ + Phosphatidylserine (14-methyl-pentadecanoyl, iso-C16) -> CO2 + Phosphatidylethanolamine (14-methyl-pentadecanoyl, iso-C16) | cytosol | 4.1.1.65 | A1Y5_RS20835 | -
G3PATI17: isoheptadecanoyl-glycerol-3-phosphate O-acyltransferase | Glycerol 3-phosphate + fa11coa, Iso-C17:0 CoA Isoheptadecanoyl-CoA -> 1-isoheptadecanoyl-sn-glycerol 3-phosphate (15-methyl-hexadecanoyl, iso-C17) + CoA | cytosol | 2.3.1.15 | (WP_001272796.1 or A1Y5_RS21875) or (A1Y5_RS14615 and A1Y5_RS03930) | -
ACOAAGPATI17: isoheptadecanoyl-1-acylglycerol-3-phosphate O-acyltransferase | 1-isoheptadecanoyl-sn-glycerol 3-phosphate (15-methyl-hexadecanoyl, iso-C17) + fa11coa, Iso-C17:0 CoA Isoheptadecanoyl-CoA -> CoA + 1,2-diisoheptadecanoyl-sn-glycerol 3-phosphate (15-methyl-hexadecanoyl, iso-C17) | cytosol | 2.3.1.51 | WP_000965712.1 or A1Y5_RS04165 | -
DASYNI17: isoheptadecanoyl-phosphatidate cytidylyltransferase | CTP + H+ + 1,2-diisoheptadecanoyl-sn-glycerol 3-phosphate (15-methyl-hexadecanoyl, iso-C17) -> CDP-1,2-diisoheptadecanoylglycerol (15-methyl-hexadecanoyl, iso-C17) + Diphosphate | cytosol | 2.7.7.41 | A1Y5_RS18630 or WP_000922441.1 or A1Y5_RS12835 | -
PGSAI17: isoheptadecanoyl-CDPdiacylglycerolsn-glycerol-3-phosphate 3-phosphatidyltransferase | CDP-1,2-diisoheptadecanoylglycerol (15-methyl-hexadecanoyl, iso-C17) + Glycerol 3-phosphate -> CMP + H+ + Phosphatidylglycerophosphate (15-methyl-hexadecanoyl, iso-C17) | cytosol | 2.7.8.5 | A1Y5_RS12840 or A1Y5_RS10680 or WP_001160187.1 | -
PGPPI17: isoheptadecanoyl-Phosphatidylglycerophosphate phosphohydrolase | H2O + Phosphatidylglycerophosphate (15-methyl-hexadecanoyl, iso-C17) -> Phosphatidylglycerol (15-methyl-hexadecanoyl, iso-C17) + phosphate | cytosol | 3.1.3.27 | (A1Y5_RS17570 or WP_000154049.1) or (A1Y5_RS13220 or WP_001256553.1) | -
PSSAI17: isoheptadecanoyl-CDPdiacylglycerol-serine O-phosphatidyltransferase | CDP-1,2-diisoheptadecanoylglycerol (15-methyl-hexadecanoyl, iso-C17) + L-serine -> CMP + H+ + Phosphatidylserine (15-methyl-hexadecanoyl, iso-C17) | cytosol | 2.7.8.8 | A1Y5_RS06845 | -
PSDI17: isoheptadecanoyl-phosphatidylserine decarboxylase | H+ + Phosphatidylserine (15-methyl-hexadecanoyl, iso-C17) -> CO2 + Phosphatidylethanolamine (15-methyl-hexadecanoyl, iso-C17) | cytosol | 4.1.1.65 | A1Y5_RS20835 | -
G3PD1: Glycerol-3-Phosphate Dehydrogenase (NAD) | Glycerol 3-phosphate + NAD+ <-> Dihydroxyacetone phosphate + H+ + NADH | cytosol | 1.1.1.94 | A1Y5_RS01280 or A1Y5_RS01280 | -
ALKP: Alkaline Phosphatase | Dihydroxyacetone phosphate + H2O -> glycerone + phosphate | cytosol | 3.1.3.1 | (A1Y5_RS17735 or WP_000814404.1) or WP_000114251.1 | -
GPOAT: Acyl-CoA:glycerone-phosphate O-acyltransferase | Acyl coenzyme A + Dihydroxyacetone phosphate <-> 1-acylglycerone 3-phosphate(2-) + CoA + H+ | cytosol | - | WP_001122785.1 or A1Y5_RS22050 | -
G3PD2: glycerol-3-phosphate dehydrogenase (NADP) | Glycerol 3-phosphate + NADP+ -> Dihydroxyacetone phosphate + H+ + NADPH | cytosol | 1.1.1.94 | A1Y5_RS01280 or A1Y5_RS01280 | -
G3PD5: glycerol-3-phosphate dehydrogenase (ubiquinone-8) | Glycerol 3-phosphate + Ubiquinone-8 -> Dihydroxyacetone phosphate + Ubiquinol-8 | cytosol | 1.1.99.5 | WP_000448161.1 | -
G3PD6: glycerol-3-phosphate dehydrogenase (menaquinone-8) | Glycerol 3-phosphate + Menaquinone 8 -> Dihydroxyacetone phosphate + Menaquinol 8 | cytosol | 1.1.99.5 | A1Y5_RS02240 or ((A1Y5_RS08610 or WP_001209932.1) and A1Y5_RS08615) | -
G3PD7: glycerol-3-phosphate dehydrogenase (demethylmenaquinone-8) | 2-Demethylmenaquinone 8 + Glycerol 3-phosphate -> 2-Demethylmenaquinol 8 + Dihydroxyacetone phosphate | cytosol | 1.1.99.5 | A1Y5_RS02240 or ((WP_001209932.1 or A1Y5_RS08610) and A1Y5_RS08615) | -
G3PD8i: glycerol 3 phosphate dehydrogenase FAD irreversible | FAD + Glycerol 3-phosphate -> Dihydroxyacetone phosphate + FADH2 | cytosol | - | (WP_001209932.1 or A1Y5_RS08610) or A1Y5_RS02240 or A1Y5_RS08615 or WP_000448161.1 | -
PSSA140: Phosphatidylserine syntase (n-C14:0) | CDP-1,2-ditetradecanoylglycerol + L-serine -> CMP + H+ + phosphatidylserine (ditetradecanoyl, n-C14:0) | cytosol | 2.7.8.8 | A1Y5_RS06845 | -
PSD140: Phosphatidylserine decarboxylase (n-C14:0) | H+ + phosphatidylserine (ditetradecanoyl, n-C14:0) -> CO2 + phosphatidylethanolamine (ditetradecanoyl, n-C14:0) | cytosol | 4.1.1.65 | A1Y5_RS20835 | -
ALAAH: N-Acyl-L-amino-acid amidohydrolase | N-Acyl-L-amino acid + H2O <-> R total + H+ + L-2-Amino acid | cytosol | - | WP_001277797.1 | -
CHCOAL: 6-carboxyhexanoate-CoA ligase | ATP + CoA + Pimelate -> AMP + Pimeloyl-CoA + Diphosphate | cytosol | 6.2.1.14 | - | -
DAGK120: diacylglycerol kinase (n-C12:0) | 1,2-Diacyl-sn-glycerol (didodecanoyl, n-C12:0) + ATP -> ADP + H+ + 1,2-didodecanoyl-sn-glycerol 3-phosphate | cytosol | 2.7.1.107 | WP_000002899.1 or A1Y5_RS21870 | -
DAGK140: diacylglycerol kinase (n-C14:0) | 1,2-Diacyl-sn-glycerol (ditetradecanoyl, n-C14:0) + ATP -> ADP + H+ + 1,2-ditetradecanoyl-sn-glycerol 3-phosphate | cytosol | 2.7.1.107 | A1Y5_RS21870 or WP_000002899.1 | -
DAGK141: diacylglycerol kinase (n-C14:1) | 1,2-Diacyl-sn-glycerol (ditetradec-7-enoyl, n-C14:1) + ATP -> ADP + H+ + 1,2-ditetradec-7-enoyl-sn-glycerol 3-phosphate | cytosol | 2.7.1.107 | WP_000002899.1 or A1Y5_RS21870 | -
DAGK160: diacylglycerol kinase (n-C16:0) | 1,2-Diacyl-sn-glycerol (dihexadecanoyl, n-C16:0) + ATP -> ADP + H+ + 1,2-dihexadecanoyl-sn-glycerol 3-phosphate | cytosol | 2.7.1.107 | A1Y5_RS21870 or WP_000002899.1 | -
DAGK161: diacylglycerol kinase (n-C16:1) | 1,2-Diacyl-sn-glycerol (dihexadec-9-enoyl, n-C16:1) + ATP -> ADP + H+ + 1,2-dihexadec-9-enoyl-sn-glycerol 3-phosphate | cytosol | 2.7.1.107 | A1Y5_RS21870 or WP_000002899.1 | -
DAGK180: diacylglycerol kinase (n-C18:0) | 1,2-Diacyl-sn-glycerol (dioctadecanoyl, n-C18:0) + ATP -> ADP + H+ + 1,2-dioctadecanoyl-sn-glycerol 3-phosphate | cytosol | 2.7.1.107 | A1Y5_RS21870 or WP_000002899.1 | -
DAGK181: diacylglycerol kinase (n-C18:1) | 1,2-Diacyl-sn-glycerol (dioctadec-11-enoyl, n-C18:1) + ATP -> ADP + H+ + 1,2-dioctadec-11-enoyl-sn-glycerol 3-phosphate | cytosol | 2.7.1.107 | WP_000002899.1 or A1Y5_RS21870 | -
EPCTX: Ethanolamine-Phosphate Cytidylyltransferase | (2-Aminoethyl)phosphonate + CTP + H+ -> CMP-2-aminoethylphosphonate + Diphosphate | cytosol | 2.7.7.14 | A1Y5_RS16640 | -
GPDDA1: Glycerophosphodiester Phosphodiesterase (Glycerophosphocholine) | sn-Glycero-3-phosphocholine + H2O -> Choline + Glycerol 3-phosphate + H+ | cytosol | 3.1.4.2, 3.1.4.46 | (A1Y5_RS02100 or WP_000779084.1 or WP_000073603.1) or A1Y5_RS08625 | -
CHOLDH: Choline dehydrogenase (NADP) | Choline + NADP+ <-> betaine aldehyde + H+ + NADPH | cytosol | - | WP_000737377.1 or WP_000061766.1 or A1Y5_RS20295 or WP_000645197.1 or A1Y5_RS13655 or A1Y5_RS01365 or WP_000135343.1 or A1Y5_RS12545 or WP_001058819.1 or A1Y5_RS17925 or A1Y5_RS22755 or WP_000234743.1 or A1Y5_RS16470 | -
HMR_0634: Phosphatidylcholine:Sterol O-Acyltransferase | cholesterol + Phosphatidylcholine -> lysophosphatidylcholine + cholesterol ester | cytosol | 2.3.1.43 | A1Y5_RS16060 or WP_000524959.1 or WP_000638121.1 | -
LPCHOL23AM: Lysolecithin 2,3-acylmutase | 2-Acyl-Sn-Glycero-3-Phosphocholine <-> lysophosphatidylcholine | cytosol | - | A1Y5_RS03415 or WP_000071137.1 | -
IAHDGK: anteisoheptadecanoyl-Diacylglycerol kinase | 1,2-Dianteisoheptadecanoyl-sn-glycerol + ATP -> ADP + H+ + 1,2-dianteisoheptadecanoyl-sn-glycerol 3-phosphate (14-methyl-hexadecanoyl, anteiso-C17) | cytosol | 2.7.1.107 | WP_000002899.1 or A1Y5_RS21870 | -
IAPDGK: anteisopentadecanoyl-Diacylglycerol kinase | 1,2-Dianteisopentadecanoyl-sn-glycerol + ATP -> ADP + H+ + 1,2-dianteisopentadecanoyl-sn-glycerol 3-phosphate (12-methyl-tetradecanoyl, anteiso-C15) | cytosol | 2.7.1.107 | WP_000002899.1 or A1Y5_RS21870 | -
IHDGK: isoheptadecanoyl-Diacylglycerol kinase | 1,2-Diisoheptadecanoyl-sn-glycerol + ATP -> ADP + H+ + 1,2-diisoheptadecanoyl-sn-glycerol 3-phosphate (15-methyl-hexadecanoyl, iso-C17) | cytosol | 2.7.1.107 | WP_000002899.1 or A1Y5_RS21870 | -
IHXDGK: isohexadecanoyl-Diacylglycerol kinase | 1,2-Diisohexadecanoyl-sn-glycerol + ATP -> ADP + H+ + 1,2-diisohexadecanoyl-sn-glycerol 3-phosphate (14-methyl-pentadecanoyl, iso-C16) | cytosol | 2.7.1.107 | A1Y5_RS21870 or WP_000002899.1 | -
IPDGK: isopentadecanoyl-Diacylglycerol kinase | 1,2-Diisopentadecanoyl-sn-glycerol + ATP -> ADP + H+ + 1,2-diisopentadecanoyl-sn-glycerol 3-phosphate (13-methyl-tetradecanoyl, iso-C15) | cytosol | 2.7.1.107 | WP_000002899.1 or A1Y5_RS21870 | -
ITDGK: isotetradecanoyl-Diacylglycerol kinase | 1,2-Diisotetradecanoyl-sn-glycerol + ATP -> ADP + H+ + 1,2-diisotetradecanoyl-sn-glycerol 3-phosphate (12-methyl-tridecanoyl, iso-C14) | cytosol | 2.7.1.107 | A1Y5_RS21870 or WP_000002899.1 | -
LPLIPAL1E120: Lysophospholipase L1 (2-acylglycerophosphoethanolamine, n-C12:0) | 1-Acyl-sn-glycero-3-phosphoethanolamine (n-C12:0) + H2O -> laurate + sn-Glycero-3-phosphoethanolamine + H+ | cytosol | 3.1.1.5 | WP_000487668.1 or A1Y5_RS23085 | -
GPDDA2: Glycerophosphodiester phosphodiesterase (Glycerophosphoethanolamine) | sn-Glycero-3-phosphoethanolamine + H2O -> Ethanolamine + Glycerol 3-phosphate + H+ | cytosol | 3.1.4.46 | (A1Y5_RS02100 or WP_000779084.1 or WP_000073603.1) or A1Y5_RS08625 | -
LPLIPAL1E140: Lysophospholipase L1 (2-acylglycerophosphoethanolamine, n-C14:0) | 1-Acyl-sn-glycero-3-phosphoethanolamine (n-C14:0) + H2O -> sn-Glycero-3-phosphoethanolamine + H+ + tetradecanoate (n-C14:0) | cytosol | 3.1.1.5 | A1Y5_RS23085 or WP_000487668.1 | -
LPLIPAL1E141: Lysophospholipase L1 (2-acylglycerophosphoethanolamine, n-C14:1) | 1-Acyl-sn-glycero-3-phosphoethanolamine (n-C14:1) + H2O -> sn-Glycero-3-phosphoethanolamine + H+ + tetradecenoate (n-C14:1) | cytosol | 3.1.1.5 | A1Y5_RS23085 or WP_000487668.1 | -
LPLIPAL1E160: Lysophospholipase L1 (2-acylglycerophosphoethanolamine, n-C16:0) | 1-Acyl-sn-glycero-3-phosphoethanolamine (n-C16:0) + H2O -> sn-Glycero-3-phosphoethanolamine + H+ + Hexadecanoate (n-C16:0) | cytosol | 3.1.1.5 | WP_000487668.1 or A1Y5_RS23085 | -
LPLIPAL1E161: Lysophospholipase L1 (2-acylglycerophosphoethanolamine, n-C16:1) | 1-Acyl-sn-glycero-3-phosphoethanolamine (n-C16:1) + H2O -> sn-Glycero-3-phosphoethanolamine + H+ + Hexadecenoate (n-C16:1) | cytosol | 3.1.1.5 | A1Y5_RS23085 or WP_000487668.1 | -
LPLIPAL1E180: Lysophospholipase L1 (2-acylglycerophosphoethanolamine, n-C18:0) | 1-Acyl-sn-glycero-3-phosphoethanolamine (n-C18:0) + H2O -> sn-Glycero-3-phosphoethanolamine + H+ + octadecanoate (n-C18:0) | cytosol | 3.1.1.5 | A1Y5_RS23085 or WP_000487668.1 | -
LPLIPAL1E181: Lysophospholipase L1 (2-acylglycerophosphoethanolamine, n-C18:1) | 1-Acyl-sn-glycero-3-phosphoethanolamine (n-C18:1) + H2O -> sn-Glycero-3-phosphoethanolamine + H+ + octadecenoate (n-C18:1) | cytosol | 3.1.1.5 | A1Y5_RS23085 or WP_000487668.1 | -
LPLIPAL1G120: Lysophospholipase L1 (2-acylglycerophosphoglycerol, n-C12:0) | 1-Acyl-sn-glycero-3-phosphoglycerol (n-C12:0) + H2O -> laurate + Glycerophosphoglycerol + H+ | cytosol | 3.1.1.5 | A1Y5_RS23085 or WP_000487668.1 | -
GPDDA4: Glycerophosphodiester phosphodiesterase (Glycerophosphoglycerol) | Glycerophosphoglycerol + H2O -> Glycerol 3-phosphate + Glycerol + H+ | cytosol | 3.1.4.46 | (WP_000073603.1 or WP_000779084.1 or A1Y5_RS02100) or A1Y5_RS08625 | -
LPLIPAL1G140: Lysophospholipase L1 (2-acylglycerophosphoglycerol, n-C14:0) | 1-Acyl-sn-glycero-3-phosphoglycerol (n-C14:0) + H2O -> Glycerophosphoglycerol + H+ + tetradecanoate (n-C14:0) | cytosol | 3.1.1.5 | A1Y5_RS23085 or WP_000487668.1 | -
LPLIPAL1G141: Lysophospholipase L1 (2-acylglycerophosphoglycerol, n-C14:1) | 1-Acyl-sn-glycero-3-phosphoglycerol (n-C14:1) + H2O -> Glycerophosphoglycerol + H+ + tetradecenoate (n-C14:1) | cytosol | 3.1.1.5 | A1Y5_RS23085 or WP_000487668.1 | -
LPLIPAL1G160: Lysophospholipase L1 (2-acylglycerophosphoglycerol, n-C16:0) | 1-Acyl-sn-glycero-3-phosphoglycerol (n-C16:0) + H2O -> Glycerophosphoglycerol + H+ + Hexadecanoate (n-C16:0) | cytosol | 3.1.1.5 | A1Y5_RS23085 or WP_000487668.1 | -
LPLIPAL1G161: Lysophospholipase L1 (2-acylglycerophosphoglycerol, n-C16:1) | 1-Acyl-sn-glycero-3-phosphoglycerol (n-C16:1) + H2O -> Glycerophosphoglycerol + H+ + Hexadecenoate (n-C16:1) | cytosol | 3.1.1.5 | WP_000487668.1 or A1Y5_RS23085 | -
LPLIPAL1G180: Lysophospholipase L1 (2-acylglycerophosphoglycerol, n-C18:0) | 1-Acyl-sn-glycero-3-phosphoglycerol (n-C18:0) + H2O -> Glycerophosphoglycerol + H+ + octadecanoate (n-C18:0) | cytosol | 3.1.1.5 | A1Y5_RS23085 or WP_000487668.1 | -
LPLIPAL1G181: Lysophospholipase L1 (2-acylglycerophosphoglycerol, n-C18:1) | 1-Acyl-sn-glycero-3-phosphoglycerol (n-C18:1) + H2O -> Glycerophosphoglycerol + H+ + octadecenoate (n-C18:1) | cytosol | 3.1.1.5 | A1Y5_RS23085 or WP_000487668.1 | -
LPLIPAL2A120: Lysophospholipase L2 (2-acylglycerophosphotidate, n-C12:0) | 2-dodecanoyl-sn-glycerol 3-phosphate + H2O -> laurate + Glycerol 3-phosphate + 2 H+ | cytosol | 3.1.1.5 | WP_000487668.1 or A1Y5_RS23085 | -
LPLIPAL2A140: Lysophospholipase L2 (2-acylglycerophosphotidate, n-C14:0) | 2-tetradecanoyl-sn-glycerol 3-phosphate + H2O -> Glycerol 3-phosphate + 2 H+ + tetradecanoate (n-C14:0) | cytosol | 3.1.1.5 | A1Y5_RS23085 or WP_000487668.1 | -
LPLIPAL2A141: Lysophospholipase L2 (2-acylglycerophosphotidate, n-C14:1) | 2-tetradec-7-enoyl-sn-glycerol 3-phosphate + H2O -> Glycerol 3-phosphate + 2 H+ + tetradecenoate (n-C14:1) | cytosol | 3.1.1.5 | A1Y5_RS23085 or WP_000487668.1 | -
LPLIPAL2A160: Lysophospholipase L2 (2-acylglycerophosphotidate, n-C16:0) | 2-hexadecanoyl-sn-glycerol 3-phosphate + H2O -> Glycerol 3-phosphate + 2 H+ + Hexadecanoate (n-C16:0) | cytosol | 3.1.1.5 | A1Y5_RS23085 or WP_000487668.1 | -
LPLIPAL2A161: Lysophospholipase L2 (2-acylglycerophosphotidate, n-C16:1) | 2-hexadec-9-enoyl-sn-glycerol 3-phosphate + H2O -> Glycerol 3-phosphate + 2 H+ + Hexadecenoate (n-C16:1) | cytosol | 3.1.1.5 | A1Y5_RS23085 or WP_000487668.1 | -
LPLIPAL2A180: Lysophospholipase L2 (2-acylglycerophosphotidate, n-C18:0) | 2-octadecanoyl-sn-glycerol 3-phosphate + H2O -> Glycerol 3-phosphate + 2 H+ + octadecanoate (n-C18:0) | cytosol | 3.1.1.5 | WP_000487668.1 or A1Y5_RS23085 | -
LPLIPAL2A181: Lysophospholipase L2 (2-acylglycerophosphotidate, n-C18:1) | 2-octadec-11-enoyl-sn-glycerol 3-phosphate + H2O -> Glycerol 3-phosphate + 2 H+ + octadecenoate (n-C18:1) | cytosol | 3.1.1.5 | A1Y5_RS23085 or WP_000487668.1 | -
LPLIPAL2E120: Lysophospholipase L2 (2-acylglycerophosphoethanolamine, n-C12:0) | 2-Acyl-sn-glycero-3-phosphoethanolamine (n-C12:0) + H2O -> laurate + sn-Glycero-3-phosphoethanolamine + H+ | cytosol | 3.1.1.5 | WP_000487668.1 or A1Y5_RS23085 | -
LPLIPAL2E140: Lysophospholipase L2 (2-acylglycerophosphoethanolamine, n-C14:0) | 2-Acyl-sn-glycero-3-phosphoethanolamine (n-C14:0) + H2O -> sn-Glycero-3-phosphoethanolamine + H+ + tetradecanoate (n-C14:0) | cytosol | 3.1.1.5 | A1Y5_RS23085 or WP_000487668.1 | -
LPLIPAL2E141: Lysophospholipase L2 (2-acylglycerophosphoethanolamine, n-C14:1) | 2-Acyl-sn-glycero-3-phosphoethanolamine (n-C14:1) + H2O -> sn-Glycero-3-phosphoethanolamine + H+ + tetradecenoate (n-C14:1) | cytosol | 3.1.1.5 | WP_000487668.1 or A1Y5_RS23085 | -
LPLIPAL2E160: Lysophospholipase L2 (2-acylglycerophosphoethanolamine, n-C16:0) | 2-Acyl-sn-glycero-3-phosphoethanolamine (n-C16:0) + H2O -> sn-Glycero-3-phosphoethanolamine + H+ + Hexadecanoate (n-C16:0) | cytosol | 3.1.1.5 | A1Y5_RS23085 or WP_000487668.1 | -
LPLIPAL2E161: Lysophospholipase L2 (2-acylglycerophosphoethanolamine, n-C16:1) | 2-Acyl-sn-glycero-3-phosphoethanolamine (n-C16:1) + H2O -> sn-Glycero-3-phosphoethanolamine + H+ + Hexadecenoate (n-C16:1) | cytosol | 3.1.1.5 | A1Y5_RS23085 or WP_000487668.1 | -
LPLIPAL2E180: Lysophospholipase L2 (2-acylglycerophosphoethanolamine, n-C18:0) | 2-Acyl-sn-glycero-3-phosphoethanolamine (n-C18:0) + H2O -> sn-Glycero-3-phosphoethanolamine + H+ + octadecanoate (n-C18:0) | cytosol | 3.1.1.5 | WP_000487668.1 or A1Y5_RS23085 | -
LPLIPAL2E181: Lysophospholipase L2 (2-acylglycerophosphoethanolamine, n-C18:1) | 2-Acyl-sn-glycero-3-phosphoethanolamine (n-C18:1) + H2O -> sn-Glycero-3-phosphoethanolamine + H+ + octadecenoate (n-C18:1) | cytosol | 3.1.1.5 | WP_000487668.1 or A1Y5_RS23085 | -
LPLIPAL2G120: Lysophospholipase L2 (2-acylglycerophosphoglycerol, n-C12:0) | 2-Acyl-sn-glycero-3-phosphoglycerol (n-C12:0) + H2O -> laurate + Glycerophosphoglycerol + H+ | cytosol | 3.1.1.5 | A1Y5_RS23085 or WP_000487668.1 | -
LPLIPAL2G140: Lysophospholipase L2 (2-acylglycerophosphoglycerol, n-C14:0) | 2-Acyl-sn-glycero-3-phosphoglycerol (n-C14:0) + H2O -> Glycerophosphoglycerol + H+ + tetradecanoate (n-C14:0) | cytosol | 3.1.1.5 | WP_000487668.1 or A1Y5_RS23085 | -
LPLIPAL2G141: Lysophospholipase L2 (2-acylglycerophosphoglycerol, n-C14:1) | 2-Acyl-sn-glycero-3-phosphoglycerol (n-C14:1) + H2O -> Glycerophosphoglycerol + H+ + tetradecenoate (n-C14:1) | cytosol | 3.1.1.5 | WP_000487668.1 or A1Y5_RS23085 | -
LPLIPAL2G160: Lysophospholipase L2 (2-acylglycerophosphoglycerol, n-C16:0) | 2-Acyl-sn-glycero-3-phosphoglycerol (n-C16:0) + H2O -> Glycerophosphoglycerol + H+ + Hexadecanoate (n-C16:0) | cytosol | 3.1.1.5 | WP_000487668.1 or A1Y5_RS23085 | -
LPLIPAL2G161: Lysophospholipase L2 (2-acylglycerophosphoglycerol, n-C16:1) | 2-Acyl-sn-glycero-3-phosphoglycerol (n-C16:1) + H2O -> Glycerophosphoglycerol + H+ + Hexadecenoate (n-C16:1) | cytosol | 3.1.1.5 | WP_000487668.1 or A1Y5_RS23085 | -
LPLIPAL2G180: Lysophospholipase L2 (2-acylglycerophosphoglycerol, n-C18:0) | 2-Acyl-sn-glycero-3-phosphoglycerol (n-C18:0) + H2O -> Glycerophosphoglycerol + H+ + octadecanoate (n-C18:0) | cytosol | 3.1.1.5 | WP_000487668.1 or A1Y5_RS23085 | -
LPLIPAL2G181: Lysophospholipase L2 (2-acylglycerophosphoglycerol, n-C18:1) | 2-Acyl-sn-glycero-3-phosphoglycerol (n-C18:1) + H2O -> Glycerophosphoglycerol + H+ + octadecenoate (n-C18:1) | cytosol | 3.1.1.5 | WP_000487668.1 or A1Y5_RS23085 | -
SERPEAPH: Serine-phosphoethanolamine ethanolaminephosphohydrolase | H2O + Serine phosphoethanolamine <-> O-phosphonatoethanaminium(1-) + H+ + L-serine | cytosol | - | A1Y5_RS04070 | -
PETHCT: Phosphoethanolamine Cytidyltransferase | CTP + O-phosphonatoethanaminium(1-) + H+ -> CDP-ethanolamine(1-) + Diphosphate | cytosol | 2.7.7.14 | A1Y5_RS16640 | -
AGLPET: Alkyl Acylglycerol Phosphoethanolamine Transferase | 1-alkyl 2-acylglycerol + CDP-ethanolamine(1-) + H+ -> 1-alkyl 2-acylglycerol 3-phosphoethanolamine + CMP + H2O | cytosol | - | WP_000964131.1 or A1Y5_RS19070 | -
r0480: S-Adenosyl-L-Methionine:Ethanolamine-Phosphate N-Methyltransferase | S-Adenosyl-L-methionine + O-phosphonatoethanaminium(1-) <-> N-methylethanolaminium phosphate(1-) + S-Adenosyl-L-homocysteine + H+ | cytosol | 2.1.1.103 | WP_001596569.1 | -
MEAPCT: CTP:N-methylethanolamine-phosphate cytidylyltransferase | N-methylethanolaminium phosphate(1-) + CTP + H+ <-> CDP-N-methylethanolamine + Diphosphate | cytosol | - | WP_000246149.1 or A1Y5_RS05945 | -